Biosynthesis of cofactors - Streptococcus pneumoniae 670-6B (serotype 6B)
KEGG pathway snb01240
Organism: Streptococcus pneumoniae 670-6B (serotype 6B) (Prokaryotes > Bacteria > Bacilli > Streptococcus)
The steps and any description are KEGG's general ones. This genome's genes are matched to them by orthology.
Class: Pathway map

Riboflavin biosynthesis, plants and bacteria, GTP => riboflavin/FMN/FAD (module M00125, complete in this genome)
(1) GTP => 2,5-Diamino-6-(5-phospho-D-ribosylamino)pyrimidin-4(3H)-one. GTP + 4 H2O <=> Formate + 2,5-Diamino-6-(5-phospho-D-ribosylamino)pyrimidin-4(3H)-one + 2 Orthophosphate (R00425, EC 3.5.4.25). Catalysed by 3,4-dihydroxy 2-butanone 4-phosphate synthase / GTP cyclohydrolase II: SP670_0254.
(2) 2,5-Diamino-6-(5-phospho-D-ribosylamino)pyrimidin-4(3H)-one => 5-Amino-6-(5'-phosphoribosylamino)uracil. 2,5-Diamino-6-(5-phospho-D-ribosylamino)pyrimidin-4(3H)-one + H2O <=> 5-Amino-6-(5'-phosphoribosylamino)uracil + Ammonia (R03459, EC 3.5.4.26). Catalysed by diaminohydroxyphosphoribosylaminopyrimidine deaminase / 5-amino-6-(5-phosphoribosylamino)uracil reductase: ribD (SP670_0256).
(3) 5-Amino-6-(5'-phosphoribosylamino)uracil => 5-Amino-6-(5'-phospho-D-ribitylamino)uracil. 5-Amino-6-(5'-phospho-D-ribitylamino)uracil + NADP+ <=> 5-Amino-6-(5'-phosphoribosylamino)uracil + NADPH + H+ (R03458, EC 1.1.1.193). Catalysed by diaminohydroxyphosphoribosylaminopyrimidine deaminase / 5-amino-6-(5-phosphoribosylamino)uracil reductase: ribD.
(4) 5-Amino-6-(5'-phospho-D-ribitylamino)uracil => 5-Amino-6-(1-D-ribitylamino)uracil. 5-Amino-6-(5'-phospho-D-ribitylamino)uracil + H2O <=> 5-Amino-6-(1-D-ribitylamino)uracil + Orthophosphate (R07280, EC 3.1.3.104). Catalysed by 5-amino-6-(5-phospho-D-ribitylamino)uracil phosphatase: SP670_0359.
(5) New starting compound: D-Ribulose 5-phosphate => L-3,4-Dihydroxybutan-2-one 4-phosphate. D-Ribulose 5-phosphate <=> L-3,4-Dihydroxybutan-2-one 4-phosphate + Formate (R07281, EC 4.1.99.12). Catalysed by 3,4-dihydroxy 2-butanone 4-phosphate synthase / GTP cyclohydrolase II: SP670_0254.
(6) 5-Amino-6-(1-D-ribitylamino)uracil + L-3,4-Dihydroxybutan-2-one 4-phosphate => 6,7-Dimethyl-8-(D-ribityl)lumazine. 5-Amino-6-(1-D-ribitylamino)uracil + L-3,4-Dihydroxybutan-2-one 4-phosphate <=> 6,7-Dimethyl-8-(D-ribityl)lumazine + 2 H2O + Orthophosphate (R04457, EC 2.5.1.78). Catalysed by 6,7-dimethyl-8-ribityllumazine synthase: ribH (SP670_0253).
(7) 6,7-Dimethyl-8-(D-ribityl)lumazine => Riboflavin. 2 6,7-Dimethyl-8-(D-ribityl)lumazine <=> Riboflavin + 5-Amino-6-(1-D-ribitylamino)uracil (R00066, EC 2.5.1.9). Catalysed by riboflavin synthase: ribE (SP670_0255).
(8) Riboflavin => FMN. ATP + Riboflavin <=> ADP + FMN (R00549, EC 2.7.1.26). Catalysed by riboflavin kinase / FMN adenylyltransferase: ribF (SP670_1229).
(9) FMN => FAD. ATP + FMN <=> Diphosphate + FAD (R00161, EC 2.7.7.2). Catalysed by riboflavin kinase / FMN adenylyltransferase: ribF.

Pyrimidine ribonucleotide biosynthesis, UMP => UDP/UTP,CDP/CTP (module M00052, complete in this genome)
(1) UMP <=> UDP. ATP + UMP <=> ADP + UDP (R00158, EC 2.7.4.22). Catalysed by uridylate kinase: pyrH (SP670_1377).
(2) UDP <=> UTP. ATP + UDP <=> ADP + UTP (R00156, EC 2.7.4.6). Catalysed by nucleoside-diphosphate kinase: SP670_2038.
(3) UTP => CTP. ATP + UTP + Ammonia <=> ADP + Orthophosphate + CTP (R00571, EC 6.3.4.2). Catalysed by CTP synthase: pyrG (SP670_0571). Alternatively: ATP + UTP + L-Glutamine + H2O <=> ADP + Orthophosphate + CTP + L-Glutamate (R00573, EC 6.3.4.2). Catalysed by CTP synthase: pyrG.
(4) CTP <=> CDP. ATP + CDP <=> ADP + CTP (R00570, EC 2.7.4.6). Catalysed by nucleoside-diphosphate kinase: SP670_2038.

Coenzyme A biosynthesis, pantothenate => CoA (module M00120, complete in this genome)
(1) Pantothenate => D-4'-Phosphopantothenate. ATP + Pantothenate <=> ADP + D-4'-Phosphopantothenate (R03018, EC 2.7.1.33). Catalysed by type I pantothenate kinase: coaA (SP670_1487).
(2) D-4'-Phosphopantothenate => (R)-4'-Phosphopantothenoyl-L-cysteine. CTP + D-4'-Phosphopantothenate + L-Cysteine <=> CMP + Diphosphate + (R)-4'-Phosphopantothenoyl-L-cysteine (R04231, EC 6.3.2.5). Catalysed by phosphopantothenate---cysteine ligase (CTP): coaB (SP670_1049).
(3) (R)-4'-Phosphopantothenoyl-L-cysteine => Pantetheine 4'-phosphate. (R)-4'-Phosphopantothenoyl-L-cysteine <=> Pantetheine 4'-phosphate + CO2 (R03269, EC 4.1.1.36). Catalysed by phosphopantothenoylcysteine decarboxylase: coaC (SP670_1048).
(4) Pantetheine 4'-phosphate => Dephospho-CoA. ATP + Pantetheine 4'-phosphate <=> Diphosphate + Dephospho-CoA (R03035, EC 2.7.7.3). Catalysed by pantetheine-phosphate adenylyltransferase: coaD (SP670_2047).
(5) Dephospho-CoA => CoA. ATP + Dephospho-CoA <=> ADP + CoA (R00130, EC 2.7.1.24). Catalysed by dephospho-CoA kinase: coaE (SP670_1348).

Adenine ribonucleotide biosynthesis, IMP => ADP,ATP (module M00049, complete in this genome)
(1) IMP => N6-(1,2-Dicarboxyethyl)-AMP. GTP + IMP + L-Aspartate <=> GDP + Orthophosphate + N6-(1,2-Dicarboxyethyl)-AMP (R01135, EC 6.3.4.4). Catalysed by adenylosuccinate synthase: purA (SP670_0044).
(2) N6-(1,2-Dicarboxyethyl)-AMP => AMP. N6-(1,2-Dicarboxyethyl)-AMP <=> Fumarate + AMP (R01083, EC 4.3.2.2). Catalysed by adenylosuccinate lyase: purB (SP670_0134).
(3) AMP => ADP. ATP + AMP <=> 2 ADP (R00127, EC 2.7.4.3). Catalysed by adenylate kinase: SP670_0304.
(4) ADP => ATP. ATP + NDP <=> ADP + Nucleoside triphosphate (R00331, EC 2.7.4.6). Catalysed by nucleoside-diphosphate kinase: SP670_2038.

C1-unit interconversion, prokaryotes (module M00140, complete in this genome)
(1) Tetrahydrofolate => 5,10-Methylenetetrahydrofolate. 5,10-Methylenetetrahydrofolate + Glycine + H2O <=> Tetrahydrofolate + L-Serine (R00945, EC 2.1.2.1). Catalysed by glycine hydroxymethyltransferase: glyA (SP670_1297).
(2) 5,10-Methylenetetrahydrofolate <=> 5,10-Methenyltetrahydrofolate. 5,10-Methylenetetrahydrofolate + NADP+ <=> 5,10-Methenyltetrahydrofolate + NADPH (R01220, EC 1.5.1.5). Catalysed by methylenetetrahydrofolate dehydrogenase (NADP+) / methenyltetrahydrofolate cyclohydrolase: SP670_1500.
(3) 5,10-Methenyltetrahydrofolate <=> 10-Formyltetrahydrofolate. 5,10-Methenyltetrahydrofolate + H2O <=> 10-Formyltetrahydrofolate + H+ (R01655, EC 3.5.4.9). Catalysed by methylenetetrahydrofolate dehydrogenase (NADP+) / methenyltetrahydrofolate cyclohydrolase: SP670_1500.
(4) 10-Formyltetrahydrofolate => Tetrahydrofolate. Tetrahydrofolate + Formate + ATP <=> ADP + Orthophosphate + 10-Formyltetrahydrofolate (R00943, EC 6.3.4.3). Catalysed by formate--tetrahydrofolate ligase: fhs (SP670_1050).

De novo pyrimidine biosynthesis, glutamine (+ PRPP) => UMP (module M00051, partly present)
(1) L-Glutamine => Carbamoyl phosphate. 2 ATP + L-Glutamine + HCO3- + H2O <=> 2 ADP + Orthophosphate + L-Glutamate + Carbamoyl phosphate (R00575, EC 6.3.5.5). Catalysed by carbamoyl-phosphate synthase large subunit: carB (SP670_1000); carbamoyl-phosphate synthase small subunit: carA (SP670_0999).
(2) Carbamoyl phosphate => N-Carbamoyl-L-aspartate. Carbamoyl phosphate + L-Aspartate <=> Orthophosphate + N-Carbamoyl-L-aspartate (R01397, EC 2.1.3.2). Catalysed by aspartate carbamoyltransferase catalytic subunit: pyrB (SP670_0998).
(3) N-Carbamoyl-L-aspartate => (S)-Dihydroorotate. (S)-Dihydroorotate + H2O <=> N-Carbamoyl-L-aspartate (R01993, EC 3.5.2.3). Catalysed by dihydroorotase: SP670_1106.
(4) (S)-Dihydroorotate => Orotate. (S)-Dihydroorotate + Fumarate <=> Orotate + Succinate (R01867, EC 1.3.98.1). Catalysed by dihydroorotate dehydrogenase (fumarate): SP670_1562. Alternatively: (S)-Dihydroorotate + NAD+ <=> Orotate + H+ + NADH (R01869, EC 1.3.1.14). Catalysed by dihydroorotate dehydrogenase electron transfer subunit: SP670_1356; dihydroorotate dehydrogenase (NAD+) catalytic subunit: SP670_1355.
(5) Orotate + 5-Phospho-alpha-D-ribose 1-diphosphate => Orotidine 5'-phosphate. Orotidine 5'-phosphate + Diphosphate <=> Orotate + 5-Phospho-alpha-D-ribose 1-diphosphate (R01870, EC 2.4.2.10). Catalysed by orotate phosphoribosyltransferase: pyrE (SP670_0749).
(6) Orotidine 5'-phosphate => UMP. Orotidine 5'-phosphate <=> UMP + CO2 (R00965, EC 4.1.1.23). Catalysed by orotidine-5'-phosphate decarboxylase: pyrF (SP670_0748).

Pimeloyl-ACP biosynthesis, BioC-BioH pathway, malonyl-ACP => pimeloyl-ACP (module M00572, partly present)
(1) Malonyl-[acyl-carrier protein] => Malonyl-[acp] methyl ester. Reaction R09543. No gene is listed for this step.
(2) Malonyl-[acp] methyl ester => 3-Ketoglutaryl-[acp] methyl ester. Malonyl-[acp] methyl ester + Malonyl-[acyl-carrier protein] <=> 3-Ketoglutaryl-[acp] methyl ester + CO2 + Acyl-carrier protein (R10115, EC 2.3.1.179). Catalysed by 3-oxoacyl-[acyl-carrier-protein] synthase II: fabF (SP670_0496).
(3) 3-Ketoglutaryl-[acp] methyl ester => 3-Hydroxyglutaryl-[acp] methyl ester. 3-Ketoglutaryl-[acp] methyl ester + NADPH + H+ <=> 3-Hydroxyglutaryl-[acp] methyl ester + NADP+ (R10116, EC 1.1.1.100). Catalysed by 3-oxoacyl-[acyl-carrier protein] reductase: fabG (SP670_0495), SP670_1531.
(4) 3-Hydroxyglutaryl-[acp] methyl ester => Enoylglutaryl-[acp] methyl ester. 3-Hydroxyglutaryl-[acp] methyl ester <=> Enoylglutaryl-[acp] methyl ester + H2O (R10117, EC 4.2.1.59). Catalysed by 3-hydroxyacyl-[acyl-carrier-protein] dehydratase: fabZ (SP670_0498).
(5) Enoylglutaryl-[acp] methyl ester => Glutaryl-[acp] methyl ester. Reaction R10118. No gene is listed for this step.
(6) Glutaryl-[acp] methyl ester => 3-Ketopimeloyl-[acp] methyl ester. Glutaryl-[acp] methyl ester + Malonyl-[acyl-carrier protein] <=> 3-Ketopimeloyl-[acp] methyl ester + CO2 + Acyl-carrier protein (R10119, EC 2.3.1.179). Catalysed by 3-oxoacyl-[acyl-carrier-protein] synthase II: fabF.
(7) 3-Ketopimeloyl-[acp] methyl ester => 3-Hydroxypimeloyl-[acp] methyl ester. 3-Ketopimeloyl-[acp] methyl ester + NADPH + H+ <=> 3-Hydroxypimeloyl-[acp] methyl ester + NADP+ (R10120, EC 1.1.1.100). Catalysed by 3-oxoacyl-[acyl-carrier protein] reductase: fabG, SP670_1531.
(8) 3-Hydroxypimeloyl-[acp] methyl ester => Enoylpimeloyl-[acp] methyl ester. 3-Hydroxypimeloyl-[acp] methyl ester <=> Enoylpimeloyl-[acp] methyl ester + H2O (R10121, EC 4.2.1.59). Catalysed by 3-hydroxyacyl-[acyl-carrier-protein] dehydratase: fabZ.
(9) Enoylpimeloyl-[acp] methyl ester => Pimeloyl-[acyl-carrier protein] methyl ester. Reaction R10122. No gene is listed for this step.
(10) Pimeloyl-[acyl-carrier protein] methyl ester => Pimeloyl-[acyl-carrier protein]. Reaction R09725. No gene is listed for this step.

NAD biosynthesis, aspartate => quinolinate => NAD (module M00115, partly present)
(1) L-Aspartate => Iminoaspartate. Reaction R00481 or R07410 or R07407. No gene is listed for this step.
(2) Iminoaspartate => Quinolinate. Reaction R04292. No gene is listed for this step.
(3) Quinolinate => Nicotinate D-ribonucleotide. Nicotinate D-ribonucleotide + Diphosphate + CO2 <=> Quinolinate + 5-Phospho-alpha-D-ribose 1-diphosphate (R03348, EC 2.4.2.19). Catalysed by nicotinate-nucleotide pyrophosphorylase (carboxylating): nadC (SP670_2095).
(4) Nicotinate D-ribonucleotide => Deamino-NAD+. ATP + Nicotinate D-ribonucleotide <=> Diphosphate + Deamino-NAD+ (R03005, EC 2.7.7.18). Catalysed by nicotinate-nucleotide adenylyltransferase: nadD (SP670_1840).
(5) Deamino-NAD+ => NAD+. ATP + Deamino-NAD+ + Ammonia <=> AMP + Diphosphate + NAD+ (R00189, EC 6.3.1.5). Catalysed by NAD+ synthase: nadE (SP670_0878).

Further reactions
L-Glutamate => L-Glutamyl-tRNA(Glu). tRNA(Glu) + L-Glutamate + ATP <=> L-Glutamyl-tRNA(Glu) + Diphosphate + AMP (R05578, EC 6.1.1.24). Catalysed by nondiscriminating glutamyl-tRNA synthetase: gltX (SP670_2210).
Protoporphyrin => Heme. Protoporphyrin + Fe2+ <=> Heme + 2 H+ (R00310, EC 4.98.1.1). Catalysed by protoporphyrin/coproporphyrin ferrochelatase: hemH (SP670_1310).
Adenylyl-[sulfur-carrier protein] => Thiocarboxy-[sulfur-carrier protein]. [Enzyme]-S-sulfanylcysteine + Adenylyl-[sulfur-carrier protein] + Reduced acceptor <=> AMP + Thiocarboxy-[sulfur-carrier protein] + [Enzyme]-cysteine + Acceptor (R07461, EC 2.8.1.4). Catalysed by tRNA uracil 4-sulfurtransferase: thiI (SP670_1443).
4-Amino-2-methyl-5-(phosphooxymethyl)pyrimidine => 4-Amino-5-hydroxymethyl-2-methylpyrimidine diphosphate. ATP + 4-Amino-2-methyl-5-(phosphooxymethyl)pyrimidine <=> ADP + 4-Amino-5-hydroxymethyl-2-methylpyrimidine diphosphate (R04509, EC 2.7.4.7). Catalysed by hydroxymethylpyrimidine/phosphomethylpyrimidine kinase: thiD (SP670_0775).
4-Amino-5-hydroxymethyl-2-methylpyrimidine diphosphate + 2-(2-Carboxy-4-methylthiazol-5-yl)ethyl phosphate => Thiamin monophosphate. 4-Amino-5-hydroxymethyl-2-methylpyrimidine diphosphate + 2-(2-Carboxy-4-methylthiazol-5-yl)ethyl phosphate <=> Thiamin monophosphate + Diphosphate + CO2 (R10712, EC 2.5.1.3). Catalysed by thiamine-phosphate pyrophosphorylase: SP670_0767, SP670_0774.
Coproporphyrin III => Fe-coproporphyrin III. Fe-coproporphyrin III + 2 H+ <=> Coproporphyrin III + Fe2+ (R11329, EC 4.99.1.9). Catalysed by protoporphyrin/coproporphyrin ferrochelatase: hemH.
D-Fructose 6-phosphate => D-Mannose 6-phosphate. D-Mannose 6-phosphate <=> D-Fructose 6-phosphate (R00772, EC 5.3.1.8). Catalysed by mannose-6-phosphate isomerase: manA (SP670_0786).
7,8-Dihydroneopterin => 6-(Hydroxymethyl)-7,8-dihydropterin. 7,8-Dihydroneopterin <=> Glycolaldehyde + 6-(Hydroxymethyl)-7,8-dihydropterin (R03504, EC 4.1.2.25). Catalysed by dihydroneopterin aldolase / 2-amino-4-hydroxy-6-hydroxymethyldihydropteridine diphosphokinase: SP670_0366.
6-(Hydroxymethyl)-7,8-dihydropterin => Dihydropteroate. 6-(Hydroxymethyl)-7,8-dihydropterin + 4-Aminobenzoate <=> Dihydropteroate + H2O (R03066, EC 2.5.1.15). Catalysed by dihydropteroate synthase: folP (SP670_0363).
6-Hydroxymethyl-7,8-dihydropterin diphosphate => Dihydropteroate. 6-Hydroxymethyl-7,8-dihydropterin diphosphate + 4-Aminobenzoate <=> Diphosphate + Dihydropteroate (R03067, EC 2.5.1.15). Catalysed by dihydropteroate synthase: folP.
Dihydropteroate => Dihydrofolate. ATP + Dihydropteroate + L-Glutamate <=> ADP + Orthophosphate + Dihydrofolate (R02237, EC 6.3.2.12, 6.3.2.17). Catalysed by dihydrofolate synthase / folylpolyglutamate synthase: SP670_0272, SP670_0364.
Dihydrofolate <=> Tetrahydrofolate. Tetrahydrofolate + NAD+ <=> Dihydrofolate + NADH + H+ (R00936, EC 1.5.1.3). Catalysed by dihydrofolate reductase: folA (SP670_1656).
Dihydrofolate <=> Tetrahydrofolate. Tetrahydrofolate + NADP+ <=> Dihydrofolate + NADPH + H+ (R00939, EC 1.5.1.3). Catalysed by dihydrofolate reductase: folA.
D-Glucose 1-phosphate => UDP-glucose. UTP + D-Glucose 1-phosphate <=> Diphosphate + UDP-glucose (R00289, EC 2.7.7.9). Catalysed by UTP--glucose-1-phosphate uridylyltransferase: galU (SP670_2232).
UDP-glucose => UDP-glucuronate. UDP-glucose + H2O + 2 NAD+ <=> UDP-glucuronate + 2 NADH + 2 H+ (R00286, EC 1.1.1.22). Catalysed by UDPglucose 6-dehydrogenase: ugd (SP670_0220).
Thiamine => Thiamin diphosphate. ATP + Thiamine <=> AMP + Thiamin diphosphate (R00619, EC 2.7.6.2). Catalysed by thiamine pyrophosphokinase: SP670_2059.
L-Valine <=> 3-Methyl-2-oxobutanoic acid. L-Valine + 2-Oxoglutarate <=> 3-Methyl-2-oxobutanoic acid + L-Glutamate (R01214, EC 2.6.1.42). Catalysed by branched-chain amino acid aminotransferase: ilvE (SP670_1469).
D-Ribose 5-phosphate + D-Glyceraldehyde 3-phosphate + L-Glutamine => Pyridoxal phosphate. D-Ribose 5-phosphate + D-Glyceraldehyde 3-phosphate + L-Glutamine <=> Pyridoxal phosphate + L-Glutamate + 3 H2O + Orthophosphate (R10089, EC 4.3.3.6). Catalysed by pyridoxal 5'-phosphate synthase pdxS subunit: SP670_0828; pyridoxal 5'-phosphate synthase pdxT subunit: SP670_0829.
Chorismate => 4-Amino-4-deoxychorismate. Chorismate + L-Glutamine <=> 4-Amino-4-deoxychorismate + L-Glutamate (R01716, EC 2.6.1.85). Catalysed by para-aminobenzoate synthetase / 4-amino-4-deoxychorismate lyase: SP670_0723.
4-Amino-4-deoxychorismate => 4-Aminobenzoate. 4-Amino-4-deoxychorismate <=> 4-Aminobenzoate + Pyruvate (R05553, EC 4.1.3.38). Catalysed by para-aminobenzoate synthetase / 4-amino-4-deoxychorismate lyase: SP670_0723.
GTP => 7,8-Dihydroneopterin 3'-triphosphate. GTP + H2O <=> 7,8-Dihydroneopterin 3'-triphosphate + Formate (R00424, EC 3.5.4.16). Catalysed by GTP cyclohydrolase IA: folE (SP670_0365).
4-Methyl-5-(2-phosphooxyethyl)thiazole + 4-Amino-5-hydroxymethyl-2-methylpyrimidine diphosphate => Thiamin monophosphate. 4-Amino-5-hydroxymethyl-2-methylpyrimidine diphosphate + 4-Methyl-5-(2-phosphooxyethyl)thiazole <=> Diphosphate + Thiamin monophosphate (R03223, EC 2.5.1.3). Catalysed by thiamine-phosphate pyrophosphorylase: SP670_0767, SP670_0774.
NAD+ => NADP+. ATP + NAD+ <=> ADP + NADP+ (R00104, EC 2.7.1.23). Catalysed by NAD+ kinase: SP670_1241.
Dihydrofolate <=> Folate. Dihydrofolate + NAD+ <=> Folate + NADH + H+ (R02235, EC 1.5.1.3). Catalysed by dihydrofolate reductase: folA.
Folate => Tetrahydrofolate. Tetrahydrofolate + 2 NAD+ <=> Folate + 2 NADH + 2 H+ (R00937, EC 1.5.1.3). Catalysed by dihydrofolate reductase: folA.
Tetrahydrofolate <=> THF-L-glutamate. ATP + Tetrahydrofolate + L-Glutamate <=> ADP + Orthophosphate + THF-L-glutamate (R00942, EC 6.3.2.17). Catalysed by dihydrofolate synthase / folylpolyglutamate synthase: SP670_0272, SP670_0364.
Folate => Tetrahydrofolate. Tetrahydrofolate + 2 NADP+ <=> Folate + 2 NADPH + 2 H+ (R00940, EC 1.5.1.3). Catalysed by dihydrofolate reductase: folA.
Dihydrofolate <=> Folate. Dihydrofolate + NADP+ <=> Folate + NADPH + H+ (R02236, EC 1.5.1.3). Catalysed by dihydrofolate reductase: folA.
Thiamine => 5-(2-Hydroxyethyl)-4-methylthiazole + 4-Amino-5-hydroxymethyl-2-methylpyrimidine. Thiamine + H2O <=> 4-Amino-5-hydroxymethyl-2-methylpyrimidine + 5-(2-Hydroxyethyl)-4-methylthiazole + H+ (R02133, EC 3.5.99.2). Catalysed by thiaminase (transcriptional activator TenA): SP670_0764, SP670_0771.
4-Amino-5-hydroxymethyl-2-methylpyrimidine => 4-Amino-2-methyl-5-(phosphooxymethyl)pyrimidine. ATP + 4-Amino-5-hydroxymethyl-2-methylpyrimidine <=> ADP + 4-Amino-2-methyl-5-(phosphooxymethyl)pyrimidine (R03471, EC 2.7.1.49). Catalysed by hydroxymethylpyrimidine/phosphomethylpyrimidine kinase: thiD.
5-(2-Hydroxyethyl)-4-methylthiazole => 4-Methyl-5-(2-phosphooxyethyl)thiazole. ATP + 5-(2-Hydroxyethyl)-4-methylthiazole <=> ADP + 4-Methyl-5-(2-phosphooxyethyl)thiazole (R04448, EC 2.7.1.50). Catalysed by hydroxyethylthiazole kinase: thiM (SP670_0766), SP670_0773.
Enzyme N6-(dihydrolipoyl)lysine <=> Enzyme N6-(lipoyl)lysine. Enzyme N6-(dihydrolipoyl)lysine + NAD+ <=> Enzyme N6-(lipoyl)lysine + NADH + H+ (R07618, EC 1.8.1.4). Catalysed by dihydrolipoyl dehydrogenase: lpdA (SP670_1111).
Pyridoxal <=> Pyridoxal phosphate. ATP + Pyridoxal <=> ADP + Pyridoxal phosphate (R00174, EC 2.7.1.35). Catalysed by pyridoxine kinase: SP670_1680.
L-Methionine => S-Adenosyl-L-methionine. Orthophosphate + Diphosphate + S-Adenosyl-L-methionine <=> ATP + L-Methionine + H2O (R00177, EC 2.5.1.6). Catalysed by S-adenosylmethionine synthetase: metK (SP670_1563).
Nicotinate => Nicotinate D-ribonucleotide. Nicotinate D-ribonucleotide + Diphosphate + ADP + Orthophosphate <=> Nicotinate + 5-Phospho-alpha-D-ribose 1-diphosphate + ATP + H2O + H+ (R01724, EC 6.3.4.21). Catalysed by nicotinate phosphoribosyltransferase: pncB (SP670_0877).
Pyridoxine <=> Pyridoxine phosphate. ATP + Pyridoxine <=> ADP + Pyridoxine phosphate (R01909, EC 2.7.1.35). Catalysed by pyridoxine kinase: SP670_1680.
L-Cysteine => [Enzyme]-S-sulfanylcysteine. [Enzyme]-cysteine + L-Cysteine <=> [Enzyme]-S-sulfanylcysteine + L-Alanine (R07460, EC 2.8.1.7). Catalysed by cysteine desulfurase: SP670_1245, SP670_1444.
Octanoic acid => [Lipoyl-carrier protein E2]-N6-octanoyl-L-lysine. ATP + Octanoic acid + Lipoyl-carrier protein E2 <=> [Lipoyl-carrier protein E2]-N6-octanoyl-L-lysine + AMP + Diphosphate (R12429, EC 6.3.1.20). Catalysed by lipoate---protein ligase: SP670_1112.
7,8-Dihydrobiopterin => Tetrahydrobiopterin. Tetrahydrobiopterin + NADP+ <=> 7,8-Dihydrobiopterin + NADPH + H+ (R11765, EC 1.5.1.3). Catalysed by dihydrofolate reductase: folA.
THF-polyglutamate <=> THF-polyglutamate. ATP + THF-polyglutamate(n) + L-Glutamate <=> ADP + Orthophosphate + THF-polyglutamate(n+1) (R04241, EC 6.3.2.17). Catalysed by dihydrofolate synthase / folylpolyglutamate synthase: SP670_0272, SP670_0364.

Modules complete in this genome
Riboflavin biosynthesis, plants and bacteria, GTP => riboflavin/FMN/FAD (M00125)
Adenine ribonucleotide biosynthesis, IMP => ADP,ATP (M00049)
Pyrimidine ribonucleotide biosynthesis, UMP => UDP/UTP,CDP/CTP (M00052)
C1-unit interconversion, prokaryotes (M00140)
Coenzyme A biosynthesis, pantothenate => CoA (M00120)
Pyridoxal phosphate biosynthesis, R5P + glyceraldehyde-3P + glutamine => pyridoxal-P (M00916)
